blankName (saracardoso/Metabolic_Models): Transport reactions (part 12 of 20)
Organism: Homo sapiens
4195 reactions and 608 genes.

reaction | equation | compartment | EC | gene rule | PMID
MAR05055 | leucine [lysosome] => leucine [cytosol] | several | - | SLC36A1 | 911815, 12930836, 16288981
MAR05056 | lysine [lysosome] => lysine [cytosol] | several | - | SLC36A1 | 17466261, 7718542, 10049700, 10072483, 10391915, 10574970, 11004451, 11311135, 11389679, 11557028, 11564694, 11742812, 11827462, 12117417, 12824232, 14574404, 14770310, 7690540, 9751058, 9759917, 12883891, 16288981, 1904693, 4424190, 6432599, 9868191, 15465786, 16082501
MAR05057 | methionine [lysosome] => methionine [cytosol] | several | - | SLC36A1 | 12930836, 16288981, 911815, 10049700, 10574970, 11389679, 11557028, 11564694, 12824232, 14574404
MAR05058 | phenylalanine [lysosome] => phenylalanine [cytosol] | several | - | SLC36A1 | 10049700, 10574970, 11389679, 11557028, 11564694, 12824232, 14574404
MAR05059 | proline [lysosome] => proline [cytosol] | several | - | SLC36A1 | 11004451, 911815
MAR05060 | serine [lysosome] => serine [cytosol] | several | - | SLC36A1 | 11004451, 911815
MAR05061 | tryptophan [lysosome] => tryptophan [cytosol] | several | - | SLC36A1 | -
MAR05062 | tyrosine [lysosome] => tyrosine [cytosol] | several | - | OCA2 or SLC36A1 | 12930836, 16288981, 911815, 10049700, 10574970, 11389679, 11557028, 11564694, 12824232, 14574404
MAR05063 | valine [lysosome] => valine [cytosol] | several | - | SLC36A1 | -
MAR05064 | alanine [lysosome] => alanine [cytosol] | several | - | SLC36A1 | 4684694, 911815
MAR05065 | isoleucine [lysosome] => isoleucine [cytosol] | several | - | SLC36A1 | 11004451, 11078698, 11311135, 11742806, 16785209, 911815
MAR05066 | threonine [lysosome] => threonine [cytosol] | several | - | SLC36A1 | 911815
MAR05067 | glutamate [lysosome] => glutamate [cytosol] | several | - | SLC36A1 | -
MAR05226 | GM2A [cytosol] => GM2A [lysosome] | several | - | - | -
MAR05228 | apocytochrome-C [cytosol] => apocytochrome-C [lysosome] | several | - | - | -
MAR05230 | LPL [cytosol] => LPL [lysosome] | several | - | - | -
MAR07199 | [protein]-L-serine [cytosol] <=> [protein]-L-serine [lysosome] | several | - | - | -
MAR07198 | [protein]-L-serine [lysosome] <=> [protein]-L-serine [endoplasmic reticulum] | several | - | - | -
MAR07432 | [protein]-L-serine [Golgi apparatus] <=> [protein]-L-serine [lysosome] | several | - | - | -
MAR07252 | D-xylose [lysosome] => D-xylose [cytosol] | several | - | - | -
MAR08867 | D-xylose [cytosol] <=> D-xylose [extracellular] | several | - | SLC2A3 | -
MAR07283 | [protein]-L-asparagine [cytosol] <=> [protein]-L-asparagine [lysosome] | several | - | - | -
MAR07284 | [protein]-L-asparagine [lysosome] <=> [protein]-L-asparagine [endoplasmic reticulum] | several | - | - | -
MAR07430 | mannose [lysosome] => mannose [cytosol] | several | - | - | -
MAR04973 | mannose [cytosol] <=> mannose [extracellular] | several | - | SLC2A3 or SLC2A1 or SLC2A2 | 12750891
MAR04975 | mannose [extracellular] + Na+ [extracellular] => mannose [cytosol] + Na+ [cytosol] | several | - | SLC5A9 | -
MAR07470 | UDP-N-acetyl-D-galactosamine [cytosol] <=> UDP-N-acetyl-D-galactosamine [lysosome] | several | - | - | -
MAR07710 | adenine [cytosol] <=> adenine [lysosome] | several | - | SLC29A3 | -
MAR07711 | AMP [cytosol] <=> AMP [lysosome] | several | - | - | -
MAR07720 | CMP [cytosol] <=> CMP [lysosome] | several | - | - | -
MAR07724 | dTMP [cytosol] <=> dTMP [lysosome] | several | - | - | -
MAR07730 | CoA [cytosol] <=> CoA [lysosome] | several | - | - | -
MAR07732 | dephospho-CoA [cytosol] <=> dephospho-CoA [lysosome] | several | - | - | -
MAR07762 | H2O2 [cytosol] <=> H2O2 [lysosome] | several | - | - | -
MAR07799 | ATP [cytosol] + 3 H+ [cytosol] + H2O [cytosol] => ADP [cytosol] + 4 H+ [lysosome] + Pi [cytosol] | several | - | ATP6V0A1 or ATP6V1H or ATP6AP1 or ATP6V0A4 or TCIRG1 or ATP6V0B or ATP6V0D2 or ATP6V0D1 or ATP6V0A2 or ATP6V0C | -
MAR07907 | de-Fuc form of PA6 [extracellular] => de-Fuc form of PA6 [lysosome] | several | - | - | -
MAR07927 | 10-formyl-THF [cytosol] <=> 10-formyl-THF [lysosome] | several | - | - | -
MAR08118 | pentaglutamyl-folate(DHF) [cytosol] => pentaglutamyl-folate(DHF) [lysosome] | several | - | - | -
MAR08131 | dihydrofolate [cytosol] <=> dihydrofolate [lysosome] | several | - | - | -
MAR08196 | beta-GalNAc-globoside [cytosol] <=> beta-GalNAc-globoside [lysosome] | several | - | - | -
MAR08200 | alpha-GalNAc-globoside [cytosol] <=> alpha-GalNAc-globoside [lysosome] | several | - | - | -
MAR08203 | globoside [cytosol] <=> globoside [lysosome] | several | - | - | -
MAR08208 | sulfatide galactocerebroside [cytosol] <=> sulfatide galactocerebroside [lysosome] | several | - | - | -
MAR08216 | digalactosylceramide [cytosol] <=> digalactosylceramide [lysosome] | several | - | - | -
MAR08370 | N-acetylgalactosamine [lysosome] => N-acetylgalactosamine [cytosol] | several | - | - | -
MAR08193 | N-acetylgalactosamine [cytosol] <=> N-acetylgalactosamine [Golgi apparatus] | several | - | - | -
MAR11322: N-Acetylgalactosamine Export | N-acetylgalactosamine [cytosol] => N-acetylgalactosamine [extracellular] | several | - | - | 25901891
MAR08491 | dAMP [cytosol] <=> dAMP [lysosome] | several | - | - | -
MAR08588 | maltose [cytosol] <=> maltose [lysosome] | several | - | - | -
MAR08590 | maltotriose [cytosol] <=> maltotriose [lysosome] | several | - | - | -
MAR08753 | methanol [cytosol] <=> methanol [lysosome] | several | - | - | -
MAR08765 | galactose [lysosome] => galactose [cytosol] | several | - | - | -
MAR04858 | galactose [cytosol] <=> galactose [extracellular] | several | - | SLC2A3 or SLC2A1 or SLC2A8 or SLC2A2 or SLC2A10 | 11780753, 11882499, 12750891, 16669350, 1701966, 3399500
MAR08876 | galactose [extracellular] + Na+ [extracellular] => galactose [cytosol] + Na+ [cytosol] | several | - | SLC5A9 | -
MAR11410: D-Galactose Transport via Proton Symport | galactose [extracellular] + 2 H+ [extracellular] <=> galactose [cytosol] + 2 H+ [cytosol] | several | 2.4.1.92 | SLC5A1 | 11024018, 11034615, 12748858, 2490366, 8063771
MAR08877 | galactose [extracellular] + 2 Na+ [extracellular] => galactose [cytosol] + 2 Na+ [cytosol] | several | - | SLC5A1 | -
MAR06894: Transport of D-Galactose from Extracellular Space to Cytosol of Mucosal Cells in Small Intestine | ATP [cytosol] + galactose [extracellular] + H2O [cytosol] + 2 Na+ [extracellular] => ADP [cytosol] + galactose [cytosol] + H+ [cytosol] + 2 Na+ [cytosol] + Pi [cytosol] | several | - | SLC5A1 | 20522896, 14642859
MAR08858 | UDP [cytosol] <=> UDP [lysosome] | several | - | - | -
MAR08875 | 6-deoxy-L-galactose [lysosome] => 6-deoxy-L-galactose [cytosol] | several | - | - | -
MAR08885 | glucose [lysosome] => glucose [cytosol] | several | - | - | -
MAR05029 | glucose [cytosol] <=> glucose [extracellular] | several | - | SLC2A3 or SLC2A9 or SLC2A1 or SLC2A11 or SLC2A8 or SLC5A2 or SLC2A5 or SLC2A12 or SLC2A6 or SLC2A2 or SLC2A14 or SLC2A4 or SLC2A7 or SLC2A10 | 11780753, 11780754, 11882499, 16314530, 16669350, 9770484
MAR05450 | glucose [extracellular] + Na+ [extracellular] => glucose [cytosol] + Na+ [cytosol] | several | - | SLC5A9 or SLC5A2 or SLC5A12 or SLC5A10 or SLC5A11 | 12748858
MAR07675 | glucose [cytosol] <=> glucose [Golgi apparatus] | several | - | SLC2A1 | -
MAR05027 | glucose [cytosol] <=> glucose [endoplasmic reticulum] | several | - | SLC2A1 | 11780753, 11780754, 11882499, 16314530, 16669350, 9770484
MAR01377: Glucose Transport via Membrane Vesicle | glucose [endoplasmic reticulum] => glucose [extracellular] | several | 3.2.1.31 | - | 11882499
MAR08884 | glucose [extracellular] + 2 Na+ [extracellular] => glucose [cytosol] + 2 Na+ [cytosol] | several | - | SLC5A1 | -
MAR01378: Transport of D-Glucose  via Proton Symport | glucose [extracellular] + 2 H+ [extracellular] <=> glucose [cytosol] + 2 H+ [cytosol] | several | 3.2.1.50 | SLC5A1 | 11024018, 11034615, 12748858, 2490366, 8063771
MAR06895: Transport of D-Glucose from Extracellular Space to Cytosol of Mucosal Cells in Small Intestine | ATP [cytosol] + glucose [extracellular] + H2O [cytosol] + 2 Na+ [extracellular] => ADP [cytosol] + glucose [cytosol] + H+ [cytosol] + 2 Na+ [cytosol] + Pi [cytosol] | several | - | SLC5A1 | 20522896, 14642859
MAR08908 | H+ [cytosol] + L-iduronic acid [cytosol] <=> H+ [lysosome] + L-iduronic acid [lysosome] | several | - | SLC17A5 | -
MAR09672 | fatty acid pool [lysosome] => fatty acid pool [cytosol] | several | - | - | -
MAR08720 | fatty acid pool [cytosol] => fatty acid pool [extracellular] | several | - | - | -
MAR10039: fatty acid pool transport (Cytosol to Peroxisome) | fatty acid pool [cytosol] <=> fatty acid pool [peroxisome] | several | - | - | -
MAR00612 | CDP-diacylglycerol-LD-PI pool [lysosome] => CDP-diacylglycerol-LD-PI pool [endoplasmic reticulum] | several | - | - | -
MAR05248 | TAG-LD pool [lysosome] => TAG-LD pool [endoplasmic reticulum] | several | - | - | 10856719
MAR00664 | TAG-LD pool [cytosol] <=> TAG-LD pool [endoplasmic reticulum] | several | - | DAGLA or DAGLB | 10856719
MAR05250 | PI pool [lysosome] => PI pool [endoplasmic reticulum] | several | - | - | -
MAR00467 | PI pool [cytosol] <=> PI pool [endoplasmic reticulum] | several | - | - | -
MAR05251 | PC-LD pool [lysosome] => PC-LD pool [endoplasmic reticulum] | several | - | - | -
MAR00461 | PC-LD pool [cytosol] <=> PC-LD pool [endoplasmic reticulum] | several | - | PCTP | -
MAR05252 | PE-LD pool [lysosome] => PE-LD pool [endoplasmic reticulum] | several | - | - | -
MAR00464 | PE-LD pool [cytosol] <=> PE-LD pool [endoplasmic reticulum] | several | - | - | -
MAR07178: Transport of Lysophosphatidylethanolamine | 2 PE-LD pool [cytosol] <=> 2 PE-LD pool [endoplasmic reticulum] | several | - | FABP1 | 9555061, 18511927, 9054409, 9082452, 19019918
MAR05253 | PS-LD pool [lysosome] => PS-LD pool [endoplasmic reticulum] | several | - | - | -
MAR00466 | PS-LD pool [cytosol] <=> PS-LD pool [endoplasmic reticulum] | several | - | - | -
MAR05255 | 2-lysolecithin pool [lysosome] => 2-lysolecithin pool [endoplasmic reticulum] | several | - | - | -
MAR00462 | 2-lysolecithin pool [cytosol] <=> 2-lysolecithin pool [endoplasmic reticulum] | several | - | - | -
MAR09738 | (10Z)-heptadecenoic acid [lysosome] => (10Z)-heptadecenoic acid [cytosol] | several | - | - | -
MAR09739 | (11Z,14Z)-eicosadienoic acid [lysosome] => (11Z,14Z)-eicosadienoic acid [cytosol] | several | - | - | -
MAR09740 | (11Z,14Z,17Z)-eicosatrienoic acid [lysosome] => (11Z,14Z,17Z)-eicosatrienoic acid [cytosol] | several | - | - | -
MAR09741 | (13Z)-eicosenoic acid [lysosome] => (13Z)-eicosenoic acid [cytosol] | several | - | - | -
MAR09742 | (13Z)-octadecenoic acid [lysosome] => (13Z)-octadecenoic acid [cytosol] | several | - | - | -
MAR09743 | (13Z,16Z)-docosadienoic acid [lysosome] => (13Z,16Z)-docosadienoic acid [cytosol] | several | - | - | -
MAR09744 | (4Z,7Z,10Z,13Z,16Z)-DPA [lysosome] => (4Z,7Z,10Z,13Z,16Z)-DPA [cytosol] | several | - | - | -
MAR09745 | (6Z,9Z)-octadecadienoic acid [lysosome] => (6Z,9Z)-octadecadienoic acid [cytosol] | several | - | - | -
MAR09746 | (6Z,9Z,12Z,15Z,18Z)-TPA [lysosome] => (6Z,9Z,12Z,15Z,18Z)-TPA [cytosol] | several | - | - | -
MAR09747 | (6Z,9Z,12Z,15Z,18Z,21Z)-THA [lysosome] => (6Z,9Z,12Z,15Z,18Z,21Z)-THA [cytosol] | several | - | - | -
MAR09748 | (7Z)-octadecenoic acid [lysosome] => (7Z)-octadecenoic acid [cytosol] | several | - | - | -
MAR09749 | (7Z)-tetradecenoic acid [lysosome] => (7Z)-tetradecenoic acid [cytosol] | several | - | - | -
MAR09750 | (9E)-tetradecenoic acid [lysosome] => (9E)-tetradecenoic acid [cytosol] | several | - | - | -
MAR09751 | (9Z,12Z,15Z,18Z)-TTA [lysosome] => (9Z,12Z,15Z,18Z)-TTA [cytosol] | several | - | - | -
MAR09752 | (9Z,12Z,15Z,18Z,21Z)-TPA [lysosome] => (9Z,12Z,15Z,18Z,21Z)-TPA [cytosol] | several | - | - | -
MAR09753 | 10,13,16,19-docosatetraenoic acid [lysosome] => 10,13,16,19-docosatetraenoic acid [cytosol] | several | - | - | -
MAR09754 | 10,13,16-docosatriynoic acid [lysosome] => 10,13,16-docosatriynoic acid [cytosol] | several | - | - | -
MAR09755 | 12,15,18,21-tetracosatetraenoic acid [lysosome] => 12,15,18,21-tetracosatetraenoic acid [cytosol] | several | - | - | -
MAR09756 | 13,16,19-docosatrienoic acid [lysosome] => 13,16,19-docosatrienoic acid [cytosol] | several | - | - | -
MAR09757 | 7-palmitoleic acid [lysosome] => 7-palmitoleic acid [cytosol] | several | - | - | -
MAR09758 | 8,11-eicosadienoic acid [lysosome] => 8,11-eicosadienoic acid [cytosol] | several | - | - | -
MAR09759 | 9-eicosenoic acid [lysosome] => 9-eicosenoic acid [cytosol] | several | - | - | -
MAR09760 | 9-heptadecylenic acid [lysosome] => 9-heptadecylenic acid [cytosol] | several | - | - | -
MAR09761 | adrenic acid [lysosome] => adrenic acid [cytosol] | several | - | - | -
MAR09762 | arachidonate [lysosome] => arachidonate [cytosol] | several | - | - | -
MAR09763 | behenic acid [lysosome] => behenic acid [cytosol] | several | - | - | -
MAR09764 | cerotic acid [lysosome] => cerotic acid [cytosol] | several | - | - | -
MAR09765 | cis-cetoleic acid [lysosome] => cis-cetoleic acid [cytosol] | several | - | - | -
MAR09766 | cis-erucic acid [lysosome] => cis-erucic acid [cytosol] | several | - | - | -
MAR09767 | cis-gondoic acid [lysosome] => cis-gondoic acid [cytosol] | several | - | - | -
MAR09768 | cis-vaccenic acid [lysosome] => cis-vaccenic acid [cytosol] | several | - | - | -
MAR09769 | DHA [lysosome] => DHA [cytosol] | several | - | - | -
MAR09770 | dihomo-gamma-linolenate [lysosome] => dihomo-gamma-linolenate [cytosol] | several | - | - | -
MAR09771 | DPA [lysosome] => DPA [cytosol] | several | - | - | -
MAR09772 | eicosanoate [lysosome] => eicosanoate [cytosol] | several | - | - | -
MAR09773 | elaidate [lysosome] => elaidate [cytosol] | several | - | - | -
MAR09774 | EPA [lysosome] => EPA [cytosol] | several | - | - | -
MAR09775 | gamma-linolenate [lysosome] => gamma-linolenate [cytosol] | several | - | - | -
MAR09776 | henicosanoic acid [lysosome] => henicosanoic acid [cytosol] | several | - | - | -
MAR09777 | lauric acid [lysosome] => lauric acid [cytosol] | several | - | - | -
MAR09778 | lignocerate [lysosome] => lignocerate [cytosol] | several | - | - | -
MAR09779 | linoleate [lysosome] => linoleate [cytosol] | several | - | - | -
MAR09780 | linolenate [lysosome] => linolenate [cytosol] | several | - | - | -
MAR09781 | margaric acid [lysosome] => margaric acid [cytosol] | several | - | - | -
MAR09782 | mead acid [lysosome] => mead acid [cytosol] | several | - | - | -
MAR09783 | myristic acid [lysosome] => myristic acid [cytosol] | several | - | - | -
MAR09784 | nervonic acid [lysosome] => nervonic acid [cytosol] | several | - | - | -
MAR00339 | ATP [cytosol] + H2O [cytosol] + nervonic acid [cytosol] => ADP [cytosol] + H+ [cytosol] + nervonic acid [extracellular] + Pi [cytosol] | several | - | ABCA1 | -
MAR00336 | nervonic acid [extracellular] => nervonic acid [cytosol] | several | - | SLC27A6 or FABP3 or SLC27A1 or CD36 or SLC27A3 or FABP2 or FABP1 or FABP7 or FABP5 or SLC27A4 or FABP6 or FABP4 or FABP12 or FABP9 | -
MAR08947 | Na+ [extracellular] + nervonic acid [extracellular] => Na+ [cytosol] + nervonic acid [cytosol] | several | 6.2.1.- | SLC27A6 or SLC27A1 or SLC27A3 or SLC27A4 | -
MAR11581: Transport of 15-Tetracosenoate, Diffusion | ATP [cytosol] + H2O [cytosol] + nervonic acid [extracellular] => ADP [cytosol] + H+ [cytosol] + nervonic acid [cytosol] + Pi [cytosol] | several | - | SLC27A5 or SLC27A6 or SLC27A1 or SLC27A2 or SLC27A3 or SLC27A4 | 16868315, 17901542, 16357361, 17495600
MAR09785 | nonadecylic acid [lysosome] => nonadecylic acid [cytosol] | several | - | - | -
MAR00281 | ATP [cytosol] + H2O [cytosol] + nonadecylic acid [cytosol] => ADP [cytosol] + H+ [cytosol] + nonadecylic acid [extracellular] + Pi [cytosol] | several | - | ABCA1 | -
MAR00278 | nonadecylic acid [extracellular] => nonadecylic acid [cytosol] | several | - | SLC27A6 or FABP3 or SLC27A1 or CD36 or SLC27A3 or FABP2 or FABP1 or FABP7 or FABP5 or SLC27A4 or FABP6 or FABP4 or FABP12 or FABP9 | -
MAR09786 | oleate [lysosome] => oleate [cytosol] | several | - | - | -
MAR00265 | ATP [cytosol] + H2O [cytosol] + oleate [cytosol] => ADP [cytosol] + H+ [cytosol] + oleate [extracellular] + Pi [cytosol] | several | - | ABCA1 | 16858612
MAR00262 | oleate [extracellular] => oleate [cytosol] | several | - | SLC27A6 or FABP3 or SLC27A1 or CD36 or SLC27A3 or FABP2 or FABP1 or FABP7 or FABP5 or SLC27A4 or FABP6 or FABP4 or FABP12 or FABP9 | 12883891, 12856180, 11023036, 1554704, 18021224, 4553030, 793184, 8725559, 8781017, 12739169
MAR08940 | Na+ [extracellular] + oleate [extracellular] => Na+ [cytosol] + oleate [cytosol] | several | 6.2.1.- | SLC27A6 or SLC27A1 or SLC27A3 or SLC27A4 | -
MAR07156: Uptake of Octadecenoate | ATP [cytosol] + CoA [cytosol] + oleate [extracellular] => AMP [cytosol] + oleoyl-CoA [cytosol] + PPi [cytosol] | several | - | SLC27A4 | 10518211, 20086080, 12856180, 26635907
MAR01562: Fatty Acid Intracellular Transport | oleoyl-CoA [cytosol] <=> oleoyl-CoA [peroxisome] | several | - | - | -
MAR02377: Postulated Transport Reaction | oleoyl-CoA [cytosol] <=> oleoyl-CoA [mitochondria] | several | 2.3.1.86 | - | -
MAR09787 | omega-3-arachidonic acid [lysosome] => omega-3-arachidonic acid [cytosol] | several | - | - | -
MAR00359 | ATP [cytosol] + H2O [cytosol] + omega-3-arachidonic acid [cytosol] => ADP [cytosol] + H+ [cytosol] + omega-3-arachidonic acid [extracellular] + Pi [cytosol] | several | - | ABCA1 | -
MAR00356 | omega-3-arachidonic acid [extracellular] => omega-3-arachidonic acid [cytosol] | several | - | SLC27A6 or FABP3 or SLC27A1 or CD36 or SLC27A3 or FABP2 or FABP1 or FABP7 or FABP5 or SLC27A4 or FABP6 or FABP4 or FABP12 or FABP9 | -
MAR09788 | palmitate [lysosome] => palmitate [cytosol] | several | - | - | -
MAR09789 | palmitolate [lysosome] => palmitolate [cytosol] | several | - | - | -
MAR09790 | pentadecylic acid [lysosome] => pentadecylic acid [cytosol] | several | - | - | -
MAR00215 | ATP [cytosol] + H2O [cytosol] + pentadecylic acid [cytosol] => ADP [cytosol] + H+ [cytosol] + pentadecylic acid [extracellular] + Pi [cytosol] | several | - | ABCA1 | -
MAR00212 | pentadecylic acid [extracellular] => pentadecylic acid [cytosol] | several | - | SLC27A6 or FABP3 or SLC27A1 or CD36 or SLC27A3 or FABP2 or FABP1 or FABP7 or FABP5 or SLC27A4 or FABP6 or FABP4 or FABP12 or FABP9 | -
MAR09791 | physeteric acid [lysosome] => physeteric acid [cytosol] | several | - | - | -
MAR00211 | ATP [cytosol] + H2O [cytosol] + physeteric acid [cytosol] => ADP [cytosol] + H+ [cytosol] + physeteric acid [extracellular] + Pi [cytosol] | several | - | ABCA1 | -
MAR00208 | physeteric acid [extracellular] => physeteric acid [cytosol] | several | - | SLC27A6 or FABP3 or SLC27A1 or CD36 or SLC27A3 or FABP2 or FABP1 or FABP7 or FABP5 or SLC27A4 or FABP6 or FABP4 or FABP12 or FABP9 | -
MAR09792 | stearate [lysosome] => stearate [cytosol] | several | - | - | -
MAR00253 | ATP [cytosol] + H2O [cytosol] + stearate [cytosol] => ADP [cytosol] + H+ [cytosol] + Pi [cytosol] + stearate [extracellular] | several | - | ABCA1 | 16858612
MAR00248 | stearate [extracellular] => stearate [cytosol] | several | - | SLC27A6 or FABP3 or SLC27A1 or CD36 or SLC27A3 or FABP2 or FABP1 or FABP7 or FABP5 or SLC27A4 or FABP6 or FABP4 or FABP12 or FABP9 | 12883891, 12856180, 11023036, 1554704, 18021224, 4553030, 793184, 8725559, 8781017, 12739169
MAR08941 | Na+ [extracellular] + stearate [extracellular] => Na+ [cytosol] + stearate [cytosol] | several | 6.2.1.- | SLC27A6 or SLC27A1 or SLC27A3 or SLC27A4 | -
MAR08983: Uptake of Octadecanoate (N-C18:0) | ATP [cytosol] + CoA [cytosol] + stearate [extracellular] => AMP [cytosol] + PPi [cytosol] + stearoyl-CoA [cytosol] | several | - | - | 10518211, 20086080, 12856180, 26635907
MAR01719: Fatty Acid Intracellular Transport | stearoyl-CoA [cytosol] <=> stearoyl-CoA [peroxisome] | several | 2.4.99.7 | - | -
MAR06812: Transport of Stearoyl Coenzyme A from Cytosol to Peroxisomes | ATP [cytosol] + H2O [cytosol] + stearoyl-CoA [cytosol] => ADP [cytosol] + H+ [cytosol] + Pi [cytosol] + stearoyl-CoA [peroxisome] | several | - | ABCD1 | -
MAR09793 | stearidonic acid [lysosome] => stearidonic acid [cytosol] | several | - | SLC27A5 | -
MAR00355 | ATP [cytosol] + H2O [cytosol] + stearidonic acid [cytosol] => ADP [cytosol] + H+ [cytosol] + Pi [cytosol] + stearidonic acid [extracellular] | several | - | ABCA1 | -
MAR00352 | stearidonic acid [extracellular] => stearidonic acid [cytosol] | several | - | SLC27A6 or FABP3 or SLC27A1 or CD36 or SLC27A3 or FABP2 or FABP1 or FABP7 or FABP5 or SLC27A4 or FABP6 or FABP4 or FABP12 or FABP9 | -
MAR09794 | tricosanoic acid [lysosome] => tricosanoic acid [cytosol] | several | - | - | -
MAR00329 | ATP [cytosol] + H2O [cytosol] + tricosanoic acid [cytosol] => ADP [cytosol] + H+ [cytosol] + Pi [cytosol] + tricosanoic acid [extracellular] | several | - | ABCA1 | -
MAR00326 | tricosanoic acid [extracellular] => tricosanoic acid [cytosol] | several | - | SLC27A6 or FABP3 or SLC27A1 or CD36 or SLC27A3 or FABP2 or FABP1 or FABP7 or FABP5 or SLC27A4 or FABP6 or FABP4 or FABP12 or FABP9 | -
MAR09795 | tridecylic acid [lysosome] => tridecylic acid [cytosol] | several | - | - | -
MAR00194 | ATP [cytosol] + H2O [cytosol] + tridecylic acid [cytosol] => ADP [cytosol] + H+ [cytosol] + Pi [cytosol] + tridecylic acid [extracellular] | several | - | ABCA1 | -
MAR00191 | tridecylic acid [extracellular] => tridecylic acid [cytosol] | several | - | SLC27A6 or FABP3 or SLC27A1 or CD36 or SLC27A3 or FABP2 or FABP1 or FABP7 or FABP5 or SLC27A4 or FABP6 or FABP4 or FABP12 or FABP9 | -
MAR09796 | ximenic acid [lysosome] => ximenic acid [cytosol] | several | - | - | -
MAR00347 | ATP [cytosol] + H2O [cytosol] + ximenic acid [cytosol] => ADP [cytosol] + H+ [cytosol] + Pi [cytosol] + ximenic acid [extracellular] | several | - | ABCA1 | -
MAR00344 | ximenic acid [extracellular] => ximenic acid [cytosol] | several | - | SLC27A6 or FABP3 or SLC27A1 or CD36 or SLC27A3 or FABP2 or FABP1 or FABP7 or FABP5 or SLC27A4 or FABP6 or FABP4 or FABP12 or FABP9 | -
MAR00652 | CDP-ethanolamine [cytosol] <=> CDP-ethanolamine [Golgi apparatus] | several | - | - | -
MAR00717 | CMP [cytosol] <=> CMP [Golgi apparatus] | several | - | - | -
MAR00731 | ceramide pool [cytosol] => ceramide pool [Golgi apparatus] | several | - | CERT1 | -
MAR00732 | CoA [cytosol] <=> CoA [Golgi apparatus] | several | - | - | -
MAR04892 | H2O [cytosol] <=> H2O [Golgi apparatus] | several | - | - | -
MAR04902 | O2 [cytosol] <=> O2 [Golgi apparatus] | several | - | - | -
MAR04955 | disialyl-T antigen [Golgi apparatus] => disialyl-T antigen [cytosol] | several | - | - | -
MAR07173 | disialyl-T antigen [cytosol] <=> disialyl-T antigen [extracellular] | several | - | - | -
MAR06578 | ATP [cytosol] <=> ATP [Golgi apparatus] | several | - | ARCN1 or COPE or COPA or COPB1 or COPG2 or COPG1 or COPB2 | -
MAR07201 | Xyl-L-Ser-[protein] [endoplasmic reticulum] => Xyl-L-Ser-[protein] [Golgi apparatus] | several | - | - | -
MAR07431 | [protein]-L-serine [cytosol] <=> [protein]-L-serine [Golgi apparatus] | several | - | - | -
MAR07435 | UDP-N-acetylglucosamine [cytosol] => UDP-N-acetylglucosamine [Golgi apparatus] | several | - | - | -
MAR07434 | UDP-N-acetylglucosamine [cytosol] + UMP [Golgi apparatus] <=> UDP-N-acetylglucosamine [Golgi apparatus] + UMP [cytosol] | several | - | SLC35D2 or SLC35D2-HSD17B3 | -
MAR07715 | UMP [cytosol] <=> UMP [lysosome] | several | - | - | -
MAR00917 | UMP [cytosol] => UMP [Golgi apparatus] | several | - | - | -
MAR00918 | UDP-galactose [cytosol] + UMP [Golgi apparatus] <=> UDP-galactose [Golgi apparatus] + UMP [cytosol] | several | - | SLC35A3 or SLC35D2 or SLC35B4 or SLC35D2-HSD17B3 | -
MAR04125 | UDP-xylose [cytosol] + UMP [Golgi apparatus] <=> UDP-xylose [Golgi apparatus] + UMP [cytosol] | several | - | SLC35B4 | -
MAR07204 | UDP-glucuronate [cytosol] + UMP [Golgi apparatus] <=> UDP-glucuronate [Golgi apparatus] + UMP [cytosol] | several | - | - | -
MAR07433 | UDP-N-acetyl-D-galactosamine [cytosol] + UMP [Golgi apparatus] <=> UDP-N-acetyl-D-galactosamine [Golgi apparatus] + UMP [cytosol] | several | - | SLC35A2 | -
MAR08857 | UDP-glucose [cytosol] + UMP [Golgi apparatus] <=> UDP-glucose [Golgi apparatus] + UMP [cytosol] | several | - | SLC35A3 or SLC35D2 or SLC35B4 or SLC35D2-HSD17B3 | -
MAR04126 | UDP-xylose [endoplasmic reticulum] + UMP [cytosol] => UDP-xylose [cytosol] + UMP [endoplasmic reticulum] | several | - | - | 9759482
MAR04879 | UDP-glucose [cytosol] + UMP [endoplasmic reticulum] <=> UDP-glucose [endoplasmic reticulum] + UMP [cytosol] | several | - | - | 9759482
MAR04878 | UDP-glucose [cytosol] <=> UDP-glucose [endoplasmic reticulum] | several | - | - | 7050120
MAR04880 | UDP-glucuronate [cytosol] + UMP [endoplasmic reticulum] <=> UDP-glucuronate [endoplasmic reticulum] + UMP [cytosol] | several | - | SLC35D1 | 9759482
MAR04123 | UDP-glucuronate [cytosol] <=> UDP-glucuronate [endoplasmic reticulum] | several | - | - | 16611737, 18307097
MAR08369 | UDP-N-acetyl-D-galactosamine [cytosol] + UMP [endoplasmic reticulum] <=> UDP-N-acetyl-D-galactosamine [endoplasmic reticulum] + UMP [cytosol] | several | - | SLC35D1 | -
MAR08859 | UMP [cytosol] <=> UMP [endoplasmic reticulum] | several | - | - | -
MAR04881 | UDP-N-acetylglucosamine [cytosol] + UMP [endoplasmic reticulum] => UDP-N-acetylglucosamine [endoplasmic reticulum] + UMP [cytosol] | several | - | SLC35D2 or SLC35D2-HSD17B3 | 12759756, 17466261, 9759482
MAR06385 | UDP-galactose [cytosol] + UMP [endoplasmic reticulum] => UDP-galactose [endoplasmic reticulum] + UMP [cytosol] | several | - | SLC35A2 | 12759756
MAR07437 | sialyl-Tn antigen [Golgi apparatus] => sialyl-Tn antigen [cytosol] | several | - | - | -
MAR07184 | sialyl-Tn antigen [cytosol] <=> sialyl-Tn antigen [extracellular] | several | - | - | -
MAR07693 | CMP [Golgi apparatus] + CMP-N-acetylneuraminate [cytosol] <=> CMP [cytosol] + CMP-N-acetylneuraminate [Golgi apparatus] | several | - | SLC35A1 | -
MAR07694 | H+ [cytosol] + K+ [Golgi apparatus] <=> H+ [Golgi apparatus] + K+ [cytosol] | several | - | SLC9A7 or SLC9A8 | -
MAR07695 | H+ [cytosol] + Na+ [Golgi apparatus] <=> H+ [Golgi apparatus] + Na+ [cytosol] | several | - | SLC9A7 or SLC9A8 | -
MAR07740 | PAPS [cytosol] <=> PAPS [Golgi apparatus] | several | - | SLC35B2 | -
MAR07743 | GDP [cytosol] + H+ [cytosol] <=> GDP [Golgi apparatus] + H+ [Golgi apparatus] | several | - | KPNA6 or XPO7 or XPO6 | -
MAR07793 | H+ [cytosol] <=> H+ [Golgi apparatus] | several | - | - | -
MAR08084 | cGMP [cytosol] <=> cGMP [Golgi apparatus] | several | - | - | -
MAR08086 | cAMP [cytosol] <=> cAMP [Golgi apparatus] | several | - | - | -
MAR08153 | gal-glcnac-gal-globoside [cytosol] <=> gal-glcnac-gal-globoside [Golgi apparatus] | several | - | - | -
MAR08157 | sialyl(1,3)-sialyl(2,6)-galactosylgloboside [cytosol] <=> sialyl(1,3)-sialyl(2,6)-galactosylgloboside [Golgi apparatus] | several | - | - | -
MAR08160 | sialyl(2,3)-sialyl(2,6)-galactosylgloboside [cytosol] <=> sialyl(2,3)-sialyl(2,6)-galactosylgloboside [Golgi apparatus] | several | - | - | -
MAR08163 | disialylgalactosylgloboside [cytosol] <=> disialylgalactosylgloboside [Golgi apparatus] | several | - | - | -
MAR08195 | beta-GalNAc-globoside [cytosol] <=> beta-GalNAc-globoside [Golgi apparatus] | several | - | - | -
MAR08199 | alpha-GalNAc-globoside [cytosol] <=> alpha-GalNAc-globoside [Golgi apparatus] | several | - | - | -
MAR08205 | D-galactosyl-N-acylsphingosine [cytosol] <=> D-galactosyl-N-acylsphingosine [Golgi apparatus] | several | - | - | -
MAR08207 | sulfatide galactocerebroside [cytosol] <=> sulfatide galactocerebroside [Golgi apparatus] | several | - | - | -
MAR08213 | digalactosylceramidesulfate [cytosol] <=> digalactosylceramidesulfate [Golgi apparatus] | several | - | - | -
MAR08215 | digalactosylceramide [cytosol] <=> digalactosylceramide [Golgi apparatus] | several | - | - | -
MAR08222 | fucosyl-galactosylgloboside [cytosol] <=> fucosyl-galactosylgloboside [Golgi apparatus] | several | - | - | -
MAR08230 | 9-O-acetylated-GD3 [cytosol] <=> 9-O-acetylated-GD3 [Golgi apparatus] | several | - | - | -
MAR08232 | 9-O-acetylated-GT3 [cytosol] <=> 9-O-acetylated-GT3 [Golgi apparatus] | several | - | - | -
MAR08241 | SM pool [cytosol] <=> SM pool [Golgi apparatus] | several | - | - | -
MAR12084: Vesicle Transport of Sphingomyelin from Golgi to Extracellular | SM pool [Golgi apparatus] => SM pool [extracellular] | several | - | - | -
MAR12085: Endocytosis of Sphingomyelin | ATP [lysosome] + H2O [lysosome] + SM pool [extracellular] => ADP [lysosome] + H+ [lysosome] + Pi [lysosome] + SM pool [lysosome] | several | - | - | -
MAR08252 | galgalgalthcrm heparan sulfate [cytosol] <=> galgalgalthcrm heparan sulfate [Golgi apparatus] | several | - | - | -
MAR08265 | fucacgalfucgalacglcgalgluside heparan sulfate [cytosol] <=> fucacgalfucgalacglcgalgluside heparan sulfate [Golgi apparatus] | several | - | - | -
MAR08269 | fucgalfucgalacglcgalgluside heparan sulfate [cytosol] <=> fucgalfucgalacglcgalgluside heparan sulfate [Golgi apparatus] | several | - | - | -
MAR08272 | glycolipid [cytosol] <=> glycolipid [Golgi apparatus] | several | - | - | -
MAR08282 | galfuc12gal14acglcgalgluside heparan sulfate [cytosol] <=> galfuc12gal14acglcgalgluside heparan sulfate [Golgi apparatus] | several | - | - | -
MAR08289 | type III A glycolipid [cytosol] <=> type III A glycolipid [Golgi apparatus] | several | - | - | -
MAR08296 | type IIIAb [cytosol] <=> type IIIAb [Golgi apparatus] | several | - | - | -
MAR08299 | galfucgalacglcgal14acglcgalgluside heparan sulfate [cytosol] <=> galfucgalacglcgal14acglcgalgluside heparan sulfate [Golgi apparatus] | several | - | - | -
MAR01340: Blood Group Intracellular Transport | galfucgalacglcgal14acglcgalgluside heparan sulfate [Golgi apparatus] <=> G00083 [cytosol] | several | 3.2.1.23 | - | -
MAR09646 | G00083 [cytosol] <=> G00083 [extracellular] | several | - | - | -
MAR08303 | galgalfucfucgalacglcgalacglcgal14acglcgalgluside heparan sulfate [cytosol] <=> galgalfucfucgalacglcgalacglcgal14acglcgalgluside heparan sulfate [Golgi apparatus] | several | - | - | -
MAR08310 | fucfucfucgalacglc13galacglcgal14acglcgalgluside heparan sulfate [cytosol] <=> fucfucfucgalacglc13galacglcgal14acglcgalgluside heparan sulfate [Golgi apparatus] | several | - | - | -
MAR08312 | fucfuc132galacglcgal14acglcgalgluside heparan sulfate [cytosol] <=> fucfuc132galacglcgal14acglcgalgluside heparan sulfate [Golgi apparatus] | several | - | - | -
MAR08314 | fucfucfucgalacglcgal14acglcgalgluside heparan sulfate [cytosol] <=> fucfucfucgalacglcgal14acglcgalgluside heparan sulfate [Golgi apparatus] | several | - | - | -
MAR08320 | IV3Neu5Ac,III4Fuc-Lc4Cer [cytosol] <=> IV3Neu5Ac,III4Fuc-Lc4Cer [Golgi apparatus] | several | - | - | -
MAR08323 | lacto-N-fucopentaosyl-III-ceramide [cytosol] <=> lacto-N-fucopentaosyl-III-ceramide [Golgi apparatus] | several | - | - | -
MAR08328 | 3,8-LD1 [cytosol] <=> 3,8-LD1 [Golgi apparatus] | several | - | - | -
MAR08335 | III3Fuc-nLc6Cer [cytosol] <=> III3Fuc-nLc6Cer [Golgi apparatus] | several | - | - | -
MAR08338 | VI3NeuAc-nLc6Cer [cytosol] <=> VI3NeuAc-nLc6Cer [Golgi apparatus] | several | - | - | -
MAR08673 | CO2 [cytosol] <=> CO2 [Golgi apparatus] | several | - | - | -
MAR08793 | PAP [Golgi apparatus] => PAP [cytosol] | several | - | - | -
MAR08834 | Pi [Golgi apparatus] => Pi [cytosol] | several | - | - | -
MAR08856 | UDP-galactose [cytosol] => UDP-galactose [Golgi apparatus] | several | - | - | -
MAR08874 | IV3NeuAc,III3Fuc-nLc4Cer [cytosol] <=> IV3NeuAc,III3Fuc-nLc4Cer [Golgi apparatus] | several | - | - | -
MAR08880 | GD1beta [cytosol] <=> GD1beta [Golgi apparatus] | several | - | - | -
MAR08882 | GD1c [cytosol] <=> GD1c [Golgi apparatus] | several | - | - | -
MAR08895 | GP1calpha [cytosol] <=> GP1calpha [Golgi apparatus] | several | - | - | -
MAR08897 | GP1c [cytosol] <=> GP1c [Golgi apparatus] | several | - | - | -
MAR08900 | GQ1balpha [cytosol] <=> GQ1balpha [Golgi apparatus] | several | - | - | -
MAR08902 | GQ1b [cytosol] <=> GQ1b [Golgi apparatus] | several | - | - | -
MAR08904 | GT1a [cytosol] <=> GT1a [Golgi apparatus] | several | - | - | -
MAR08920 | mannose [Golgi apparatus] => mannose [cytosol] | several | - | - | -
MAR09664 | 1,2-diacylglycerol-LD-TAG pool [Golgi apparatus] => 1,2-diacylglycerol-LD-TAG pool [cytosol] | several | - | - | -
MAR09665 | AMP [Golgi apparatus] <=> AMP [cytosol] | several | - | - | -
MAR09666 | phosphatidate-LD-PC pool [Golgi apparatus] => phosphatidate-LD-PC pool [cytosol] | several | - | - | -
MAR10052: phosphatidate-LD-PC pool transport(Cytosol to Mitochondria) | phosphatidate-LD-PC pool [cytosol] <=> phosphatidate-LD-PC pool [mitochondria] | several | - | - | -
MAR09667 | n5m2masn [Golgi apparatus] <=> n5m2masn [cytosol] | several | - | - | -
MAR09648 | n5m2masn [cytosol] <=> n5m2masn [extracellular] | several | - | - | -
MAR09668 | glcnac-alpha-1,4-core 2 [Golgi apparatus] <=> glcnac-alpha-1,4-core 2 [cytosol] | several | - | - | -
MAR09655 | glcnac-alpha-1,4-core 2 [cytosol] <=> glcnac-alpha-1,4-core 2 [extracellular] | several | - | - | -
MAR09669 | core 5 [Golgi apparatus] <=> core 5 [cytosol] | several | - | - | -
MAR09660 | core 5 [cytosol] <=> core 5 [extracellular] | several | - | - | -
MAR09670 | core 7 [Golgi apparatus] <=> core 7 [cytosol] | several | - | - | -
MAR09661 | core 7 [cytosol] <=> core 7 [extracellular] | several | - | - | -
MAR09671 | core 8 [Golgi apparatus] <=> core 8 [cytosol] | several | - | - | -
MAR09662 | core 8 [cytosol] <=> core 8 [extracellular] | several | - | - | -
MAR07182 | G00032 [Golgi apparatus] => G00032 [extracellular] | several | - | - | -
MAR07330 | G00022 [Golgi apparatus] => G00022 [extracellular] | several | - | - | -
MAR04313 | D-glucitol [cytosol] <=> D-glucitol [Golgi apparatus] | several | - | ARCN1 or COPE or COPA or COPB1 or COPG2 or COPG1 or COPB2 | -
MAR07307 | (alpha-D-mannosyl)8-beta-D-mannosyl-diacetylchitobiosyl-L-asparagine (protein) [endoplasmic reticulum] => (alpha-D-mannosyl)8-beta-D-mannosyl-diacetylchitobiosyl-L-asparagine (protein) [Golgi apparatus] | several | - | - | -
MAR01809 | 5beta-cholestan-3alpha,7alpha,12alpha-triol [cytosol] <=> 5beta-cholestan-3alpha,7alpha,12alpha-triol [endoplasmic reticulum] | several | - | - | -
MAR00730 | ceramide pool [cytosol] <=> ceramide pool [endoplasmic reticulum] | several | - | VAPA or CERT1 or VAPB or CSNK1G2 or PPM1L or PRKD1 | 10856719
MAR00768 | glucosylceramide pool [cytosol] => glucosylceramide pool [endoplasmic reticulum] | several | - | CERT1 | 10856719
MAR00966 | 5(S)-HETE [cytosol] => 5(S)-HETE [endoplasmic reticulum] | several | - | - | -
MAR01143 | 5-oxo-6-trans-LTB4 [cytosol] <=> 5-oxo-6-trans-LTB4 [endoplasmic reticulum] | several | - | - | -
MAR01189 | 5-oxo-(6E)-12-epi-LTB4 [cytosol] <=> 5-oxo-(6E)-12-epi-LTB4 [endoplasmic reticulum] | several | - | - | -
MAR01240 | 10,11-dihydro-20-trihydroxy-LTB4 [endoplasmic reticulum] => 10,11-dihydro-20-trihydroxy-LTB4 [cytosol] | several | - | - | -
MAR01252 | 20-CoA-20-oxo-LTB4 [cytosol] <=> 20-CoA-20-oxo-LTB4 [endoplasmic reticulum] | several | - | - | -
MAR01269 | 10,11-dihydro-LTB4-CoA [cytosol] => 10,11-dihydro-LTB4-CoA [endoplasmic reticulum] | several | - | - | -
MAR01392 | 2 H+ [cytosol] + prostaglandin G1 [cytosol] <=> H2O [endoplasmic reticulum] + prostaglandin H1 [cytosol] | several | 1.14.99.1 | PTGS2 or PTGS1 | -
MAR01937 | pregnenolone [cytosol] <=> pregnenolone [endoplasmic reticulum] | several | - | - | -
MAR01998 | cortisol [cytosol] <=> cortisol [endoplasmic reticulum] | several | - | - | -
MAR02039 | estrone [cytosol] <=> estrone [endoplasmic reticulum] | several | - | - | -
MAR02066 | estrone-2,3-quinone [cytosol] <=> estrone-2,3-quinone [endoplasmic reticulum] | several | - | - | -
MAR02081 | estrone-3,4-quinone [cytosol] <=> estrone-3,4-quinone [endoplasmic reticulum] | several | - | - | -
MAR02092 | 17beta-estradiol-3,4-quinone [cytosol] <=> 17beta-estradiol-3,4-quinone [endoplasmic reticulum] | several | - | - | -
MAR02103 | 17beta-estradiol-2,3-quinone [cytosol] <=> 17beta-estradiol-2,3-quinone [endoplasmic reticulum] | several | - | - | -
MAR02554 | leukotriene B5 [cytosol] <=> leukotriene B5 [endoplasmic reticulum] | several | - | - | -
MAR03953 | 6-phospho-D-gluconate [cytosol] <=> 6-phospho-D-gluconate [endoplasmic reticulum] | several | - | - | -
MAR04846 | AMP [cytosol] + ATP [endoplasmic reticulum] <=> AMP [endoplasmic reticulum] + ATP [cytosol] | several | - | - | 14598172, 18406340, 9759482
MAR04856 | glucose-6-phosphate [cytosol] <=> glucose-6-phosphate [endoplasmic reticulum] | several | - | GPI or SLC37A4 | 11879177, 12062448